iCre1355_auto (pramotec/GSMN_chlamy): Drug metabolism - cytochrome P450
Organism: Chlamydomonas reinhardtii
11 reactions and 6 genes.

1. citalopram demethylase (CITALDM)
   Citalopram + O2 -> Demethylcitalopram + Formate + H+  (cytosol)
   Genes: Cre07.g340850.t1.2 or Cre07.g354400.t1.1 or Cre07.g354450.t1.2

2. demethylcitalopram demethylase (DMCITALDM)
   Demethylcitalopram + O2 -> Didemethylcitalopram + Formate + H+  (cytosol)
   Genes: Cre07.g340850.t1.2 or Cre07.g354400.t1.1 or Cre07.g354450.t1.2

3. didemethylcitalopram:oxygen oxidoreductase (deaminating) (DDMCITALOR), EC 1.4.3.4
   Didemethylcitalopram + H2O + O2 -> Citalopram aldehyde + Ammonium + Hydrogen peroxide  (cytosol)
   Genes: Cre09.g389250.t1.2

4. citalopram aldehyde:oxygen oxidoreductase (CITALALDOR), EC 1.2.3.1
   Citalopram aldehyde + H2O + O2 -> Citalopram propionic acid + Hydrogen peroxide + H+  (cytosol)
   Genes: Cre11.g467688.t1.1 or Cre11.g467688.t2.1

5. demethylcitalopram:oxygen oxidoreductase (deaminating) (DMCITALOR), EC 1.4.3.4
   Demethylcitalopram + O2 + H2O -> Citalopram aldehyde + Methylamine + Hydrogen peroxide  (cytosol)
   Genes: Cre09.g389250.t1.2

6. citalopram monooxygenase (CITALMO)
   Citalopram + O2 + Nicotinamide adenine dinucleotide - reduced -> Citalopram N-oxide + H2O + Nicotinamide adenine dinucleotide  (cytosol)
   Genes: Cre07.g340850.t1.2 or Cre07.g354400.t1.1 or Cre07.g354450.t1.2

7. citalopram:oxygen oxidoreductase (deaminating) (CITALOR)
   Citalopram + O2 + H2O -> Citalopram aldehyde + dimethylamine + Hydrogen peroxide  (cytosol)
   Genes: Cre09.g389250.t1.2

8. lidocaine amidohydrolase (LIDOAMH), EC 3.1.1.1
   Lidocaine + H2O -> 2,6-Dimethylaniline + N,N-Diethylglycine + H+  (extra-organism)

9. lidocaine demethylase (LIDODM)
   Lidocaine + 2 O2 -> Monoethylglycinexylidide + 2 Formate + 2 H+  (cytosol)
   Genes: Cre07.g340850.t1.2 or Cre07.g354400.t1.1 or Cre07.g354450.t1.2

10. lidocaine monooxygenase (LIDOMO), EC 1.14.13.-, 1.14.14.1
   Lidocaine + Nicotinamide adenine dinucleotide phosphate - reduced + O2 + H+ -> 3-Hydroxylidocaine + Nicotinamide adenine dinucleotide phosphate + H2O  (cytosol)
   Genes: Cre07.g340850.t1.2 or Cre07.g354400.t1.1 or Cre07.g354450.t1.2

11. monoethylglycinexylidide amidohydrolase (MEGLYXYLAMH), EC 3.1.1.1
   Monoethylglycinexylidide + H2O -> 2,6-Dimethylaniline + N-Ethylglycine + H+  (extra-organism)